Lactobacillus plantarum strain Nizo2741 (Tjmoutinho/Lactobacillus): Terpenoid backbone biosynthesis
Organism: Lactiplantibacillus plantarum
9 reactions and 13 genes.
The model file names no subsystems; reactions are grouped by the subsystem or pathway that their identifiers have in BiGG, VMH, KEGG or MetaCyc, so a group may be only a fragment of its pathway.

- ATP + Mevalonic acid <=> ADP + H+ + 5-phosphomevalonate in the cytosol. ATP:(R)-mevalonate 5-phosphotransferase (EC 2.7.1.36), encoded by 1590_._208_._peg_._255 or (1590_._208_._peg_._1918 or 1590_._208_._peg_._2140 or 1590_._208_._peg_._2840).
- ATP + H+ + 5-phosphomevalonate <=> ADP + 5-diphosphomevalonate in the cytosol. ATP:(R)-5-phosphomevalonate phosphotransferase (EC 2.7.4.2), encoded by 1590_._208_._peg_._253.
- ATP + 5-diphosphomevalonate => ADP + Phosphate + CO2 + Isopentenyldiphosphate in the cytosol. ATP:(R)-5-diphosphomevalonate carboxy-lyase (adding ATP; isopentenyl-diphosphate-forming) (EC 4.1.1.33), encoded by 1590_._208_._peg_._254.
- Isopentenyldiphosphate + Farnesyldiphosphate => PPi + H+ + Geranylgeranyl diphosphate in the cytosol. trans,trans-Farnesyl-diphosphate:isopentenyl-diphosphate farnesyltranstransferase (EC 2.5.1.29), encoded by (1590_._208_._peg_._1624 or 1590_._208_._peg_._1693) or 1590_._208_._peg_._1625.
- Isopentenyldiphosphate <=> DMAPP in the cytosol. Isopentenyl-diphosphate delta3-delta2-isomerase (EC 5.3.3.2), encoded by 1590_._208_._peg_._252.
- Isopentenyldiphosphate + DMAPP => PPi + H+ + Geranyldiphosphate in the cytosol. Dimethylallyl-diphosphate:isopentenyl-diphosphate (EC 2.5.1.1), encoded by 1590_._208_._peg_._132.
- Isopentenyldiphosphate + Geranyldiphosphate => PPi + H+ + Farnesyldiphosphate in the cytosol. Geranyl-diphosphate:isopentenyl-diphosphate geranyltrans-transferase (EC 2.5.1.10), encoded by 1590_._208_._peg_._132 or 1590_._208_._peg_._132.
- 8 Isopentenyldiphosphate + Farnesyldiphosphate <=> 8 PPi + 8 H+ + Bactoprenyl diphosphate in the cytosol. Undecaprenyl diphosphate synthase (EC 2.5.1.31), encoded by 1590_._208_._peg_._527.
- 2 NAD + CoA + Mevalonic acid <=> 2 NADH + 2 H+ + HMG-CoA in the cytosol. (R)-Mevalonate:NAD+ oxidoreductase (CoA-acetylating) (EC 1.1.1.88), encoded by 1590_._208_._peg_._3143.